One subsystem of AGORA2 Helicobacter pylori XZ274, a genome-scale metabolic model of Helicobacter pylori XZ274, version 2.01: 18 reactions and 1 gene.
Reactions are grouped by the subsystem they have in other AGORA2 strains.

1. Hydrolysis of L-alanyl-L-aspartate, EC 3.4.11.23
   L-alanyl-L-aspartate + H2O <=> L-alanine + L-aspartate  (cytoplasm)
   Genes: MWE_RS06620

2. Hydrolysis of L-alanyl-L-glutamine, EC 3.4.11.23
   L-alanyl-L-glutamine + H2O <=> L-alanine + L-glutamine  (cytoplasm)
   Genes: MWE_RS06620

3. Hydrolysis of L-alanyl-L-glutamate, EC 3.4.11.23
   L-alanyl-L-glutamate + H2O <=> L-alanine + L-glutamate  (cytoplasm)
   Genes: MWE_RS06620

4. Hydrolysis of L-alanylglycine, EC 3.4.11.23
   L-alanylglycine + H2O <=> L-alanine + Glycine  (cytoplasm)
   Genes: MWE_RS06620

5. Hydrolysis of L-alanyl-L-histidine, EC 3.4.11.23
   L-alanyl-L-histidine + H2O <=> L-alanine + L-histidine  (cytoplasm)
   Genes: MWE_RS06620

6. Hydrolysis of L-alanyl-L-leucine, EC 3.4.11.23
   L-alanyl-L-leucine + H2O <=> L-alanine + L-leucine  (cytoplasm)
   Genes: MWE_RS06620

7. Hydrolysis of L-alanyl-L-threonine, EC 3.4.11.23
   L-alanyl-L-threonine + H2O <=> L-alanine + L-threonine  (cytoplasm)
   Genes: MWE_RS06620

8. Hydrolysis of L-methionyl-L-alanine, EC 3.4.11.23
   H2O + L-methionyl-L-alanine <=> L-alanine + L-methionine  (cytoplasm)
   Genes: MWE_RS06620

9. Hydrolysis of Glycyl-L-methionine, EC 3.4.11.23
   Glycyl-L-methionine + H2O <=> Glycine + L-methionine  (cytoplasm)
   Genes: MWE_RS06620

10. Hydrolysis of Glycyl-L-asparagine, EC 3.4.11.23
   Glycyl-L-asparagine + H2O <=> L-asparagine + Glycine  (cytoplasm)
   Genes: MWE_RS06620

11. Hydrolysis of Glycyl-L-aspartate, EC 3.4.11.23
   Glycyl-L-aspartate + H2O <=> L-aspartate + Glycine  (cytoplasm)
   Genes: MWE_RS06620

12. Hydrolysis of Glycyl-L-glutamine, EC 3.4.11.23
   Glycyl-L-glutamine + H2O <=> L-glutamine + Glycine  (cytoplasm)
   Genes: MWE_RS06620

13. Hydrolysis of Glycyl-L-glutamate, EC 3.4.11.23
   Glycyl-L-glutamate + H2O <=> L-glutamate + Glycine  (cytoplasm)
   Genes: MWE_RS06620

14. Hydrolysis of Glycylleucine, EC 3.4.11.2
   Glycylleucine + H2O <=> Glycine + L-leucine  (cytoplasm)
   Genes: MWE_RS06620

15. Hydrolysis of Glycylphenylalanine, EC 3.4.11.2
   Glycylphenylalanine + H2O <=> Glycine + L-phenylalanine  (cytoplasm)
   Genes: MWE_RS06620

16. Hydrolysis of Prolylglycine, EC 3.4.13.18
   Glycylproline + H2O <=> Glycine + L-proline  (cytoplasm)
   Genes: MWE_RS06620

17. Hydrolysis of Glycyl-L-tyrosine, EC 3.4.11.23
   Glycyl-L-tyrosine + H2O <=> Glycine + L-tyrosine  (cytoplasm)
   Genes: MWE_RS06620

18. Gly-Cys aminopeptidase
   Gly-Cys + H2O => L-cysteine + Glycine  (cytoplasm)
   Genes: MWE_RS06620

Subsystem: Peptide metabolism